Metabolic pathways - Mycolicibacterium doricum (part 8 of 8)
KEGG pathway mdr01100
Organism: Mycolicibacterium doricum (Prokaryotes > Bacteria > Actinomycetota > Mycolicibacterium)
The steps and any description are KEGG's general ones. This genome's genes are matched to them by orthology.

Further reactions:
  L-Adrenaline <=> L-Metanephrine. S-Adenosyl-L-methionine + L-Adrenaline <=> S-Adenosyl-L-homocysteine + L-Metanephrine (R02920, EC 2.1.1.6). Catalysed by catechol O-methyltransferase: MDOR_21460.
  3,4-Dihydroxymandelaldehyde <=> 3,4-Dihydroxyphenylethyleneglycol. 3,4-Dihydroxyphenylethyleneglycol + NAD+ <=> 3,4-Dihydroxymandelaldehyde + NADH + H+ (R04880, EC 1.1.1.1). Catalysed by alcohol dehydrogenase: MDOR_25280; alcohol dehydrogenase, propanol-preferring: MDOR_06980, MDOR_25110.
  3,4-Dihydroxyphenylethyleneglycol <=> 3-Methoxy-4-hydroxyphenylethyleneglycol. S-Adenosyl-L-methionine + 3,4-Dihydroxyphenylethyleneglycol <=> S-Adenosyl-L-homocysteine + 3-Methoxy-4-hydroxyphenylethyleneglycol (R04881, EC 2.1.1.6). Catalysed by catechol O-methyltransferase: MDOR_21460.
  3,4-Dihydroxymandelate <=> 3-Methoxy-4-hydroxymandelate. S-Adenosyl-L-methionine + 3,4-Dihydroxymandelate <=> S-Adenosyl-L-homocysteine + 3-Methoxy-4-hydroxymandelate (R04887, EC 2.1.1.6). Catalysed by catechol O-methyltransferase: MDOR_21460.
  L-Noradrenaline <=> L-Normetanephrine. S-Adenosyl-L-methionine + L-Noradrenaline <=> S-Adenosyl-L-homocysteine + L-Normetanephrine (R02534, EC 2.1.1.6). Catalysed by catechol O-methyltransferase: MDOR_21460.
  3'-Phosphoadenylyl sulfate <=> Adenylyl sulfate. 3'-Phosphoadenylyl sulfate + H2O <=> Adenylyl sulfate + Orthophosphate (R00508, EC 3.1.3.7). Catalysed by 3'(2'), 5'-bisphosphate nucleotidase: MDOR_23340, MDOR_27560; bifunctional oligoribonuclease and PAP phosphatase NrnA: MDOR_14470.
  UDP-L-arabinose <=> UDP-L-arabinofuranose (R09009, EC 5.4.99.9). Catalysed by UDP-galactopyranose mutase: glf.
  sn-Glycerol 3-phosphate <=> Glycerol. sn-Glycerol 3-phosphate + H2O <=> Glycerol + Orthophosphate (R00841, EC 3.1.3.21). Catalysed by glycerol-1-phosphatase: MDOR_21560.
  sn-Glycerol 3-phosphate <=> Glycerone phosphate. sn-Glycerol 3-phosphate + NAD+ <=> Glycerone phosphate + NADH + H+ (R00842, EC 1.1.1.94). Catalysed by glycerol-3-phosphate dehydrogenase (NAD(P)+): gpsA2 (MDOR_04140), gpsA (MDOR_13140).
  sn-Glycerol 3-phosphate <=> Glycerone phosphate. sn-Glycerol 3-phosphate + NADP+ <=> Glycerone phosphate + NADPH + H+ (R00844, EC 1.1.1.94). Catalysed by glycerol-3-phosphate dehydrogenase (NAD(P)+): gpsA2, gpsA.
  sn-Glycerol 3-phosphate <=> Glycerol. ATP + Glycerol <=> ADP + sn-Glycerol 3-phosphate (R00847, EC 2.7.1.30). Catalysed by glycerol kinase: glpK (MDOR_34020).
  sn-Glycerol 3-phosphate <=> Glycerone phosphate. sn-Glycerol 3-phosphate + FAD <=> Glycerone phosphate + FADH2 (R00848, EC 1.1.5.3). Catalysed by glycerol-3-phosphate dehydrogenase: glpD2 (MDOR_08300).
  CDP-diacylglycerol <=> Phosphatidylglycerophosphate. CDP-diacylglycerol + sn-Glycerol 3-phosphate <=> CMP + Phosphatidylglycerophosphate (R01801, EC 2.7.8.5). Catalysed by CDP-diacylglycerol---glycerol-3-phosphate 3-phosphatidyltransferase: pgsA (MDOR_14780).
  CDP-diacylglycerol + Phosphatidylglycerol <=> Cardiolipin. Phosphatidylglycerol + CDP-diacylglycerol <=> Cardiolipin + CMP (R02030, EC 2.7.8.41). Catalysed by cardiolipin synthase (CMP-forming): MDOR_20890.
  D-Glucose 6-phosphate <=> D-Fructose 6-phosphate (R00771, EC 5.3.1.9). Catalysed by glucose-6-phosphate isomerase: pgi.
  D-Glucose 6-phosphate <=> 1D-myo-Inositol 3-phosphate (R07324, EC 5.5.1.4). Catalysed by myo-inositol-1-phosphate synthase: ino1 (MDOR_38030).
  Glutathione <=> Cys-Gly. Glutathione + H2O <=> Cys-Gly + L-Glutamate (R00494, EC 3.4.19.13). Catalysed by gamma-glutamyltranspeptidase / glutathione hydrolase: ggt (MDOR_16760).
  Cys-Gly <=> Glycine + L-Cysteine. Cys-Gly + H2O <=> L-Cysteine + Glycine (R00899, EC 3.4.11.1, 3.4.11.2). Catalysed by leucyl aminopeptidase: pepA (MDOR_24210); aminopeptidase N: pepN (MDOR_26440).
  Glutathione <=> (5-L-Glutamyl)-L-amino acid. Glutathione + L-Amino acid <=> Cys-Gly + (5-L-Glutamyl)-L-amino acid (R01262, EC 2.3.2.2). Catalysed by gamma-glutamyltranspeptidase / glutathione hydrolase: ggt.
  R-S-Glutathione <=> R-S-Cysteinylglycine. R-S-Glutathione + H2O <=> R-S-Cysteinylglycine + L-Glutamate (R03916, EC 2.3.2.2). Catalysed by gamma-glutamyltranspeptidase / glutathione hydrolase: ggt.
  R-S-Cysteinylglycine <=> S-Substituted L-cysteine. R-S-Cysteinylglycine + H2O <=> S-Substituted L-cysteine + Glycine (R04951, EC 3.4.11.1, 3.4.11.2). Catalysed by leucyl aminopeptidase: pepA; aminopeptidase N: pepN.
  Glutathione disulfide <=> Glutathione. Hydrogen peroxide + 2 Glutathione <=> Glutathione disulfide + 2 H2O (R00274, EC 1.11.1.9). Catalysed by glutathione peroxidase: MDOR_32110.
  Nitroalkane <=> Nitrite. Ethylnitronate + Oxygen + Reduced FMN <=> Acetaldehyde + Nitrite + FMN + H2O (R00025, EC 1.13.12.16). Catalysed by nitronate monooxygenase: MDOR_02130.
  L-Asparagine <=> L-Aspartate. L-Asparagine + H2O <=> L-Aspartate + Ammonia (R00485, EC 3.5.1.1). Catalysed by L-asparaginase: ansA (MDOR_22730).
  Formamide <=> Ammonia. Formamide + H2O <=> Formate + Ammonia (R00524, EC 3.5.1.49). Catalysed by formamidase: MDOR_15940.
  L-Asparagine <=> L-Aspartate. ATP + L-Aspartate + L-Glutamine + H2O <=> AMP + Diphosphate + L-Asparagine + L-Glutamate (R00578, EC 6.3.5.4). Catalysed by asparagine synthase (glutamine-hydrolysing): asnB_1 (MDOR_14180), asnB_2 (MDOR_17760), asnB_3 (MDOR_24110).
  ITP <=> IMP. ITP + H2O <=> IMP + Diphosphate (R00720, EC 3.6.1.66). Catalysed by XTP/dITP diphosphohydrolase: rdgB; XTP/dITP diphosphohydrolase: rdgB, mazG.
  ITP <=> IDP. ATP + IDP <=> ADP + ITP (R00722, EC 2.7.4.6). Catalysed by nucleoside-diphosphate kinase: ndk.
  Ethanol <=> Acetaldehyde. Ethanol + NADP+ <=> Acetaldehyde + NADPH + H+ (R00746, EC 1.1.1.2). Catalysed by alcohol dehydrogenase (NADP+): adhC2 (MDOR_12340).
  Ethanol <=> Acetaldehyde. Ethanol + NAD+ <=> Acetaldehyde + NADH + H+ (R00754, EC 1.1.1.1). Catalysed by alcohol dehydrogenase: MDOR_25280; alcohol dehydrogenase, propanol-preferring: MDOR_06980, MDOR_25110.
  Dolichyl phosphate D-mannose <=> GDP-mannose + Dolichyl phosphate. GDP-mannose + Dolichyl phosphate <=> GDP + Dolichyl phosphate D-mannose (R01009, EC 2.4.1.83). Catalysed by dolichol-phosphate mannosyltransferase: ppm1 (MDOR_17550).
  D-Ribose <=> D-Ribose 5-phosphate. ATP + D-Ribose <=> ADP + D-Ribose 5-phosphate (R01051, EC 2.7.1.15). Catalysed by ribokinase: rbsK (MDOR_26040).
  O-Acetyl-L-homoserine <=> L-Homocysteine. O-Acetyl-L-homoserine + Hydrogen sulfide <=> L-Homocysteine + Acetate (R01287, EC 2.5.1.49). Catalysed by O-acetylhomoserine (thiol)-lyase: MDOR_07960.
  Cob(I)alamin <=> Cobamide coenzyme. ATP + Cob(I)alamin <=> Triphosphate + Cobamide coenzyme (R01492, EC 2.5.1.17). Catalysed by cob(I)alamin adenosyltransferase: MDOR_27280; cob(I)alamin adenosyltransferase: cobO.
  Deoxycytidine <=> dCMP. dCMP + H2O <=> Deoxycytidine + Orthophosphate (R01664, EC 3.1.3.5). Catalysed by 5'-nucleotidase: MDOR_13620.
  Pyridoxal <=> Pyridoxamine. Pyridoxamine + H2O + Oxygen <=> Pyridoxal + Ammonia + Hydrogen peroxide (R01710, EC 1.4.3.5). Catalysed by pyridoxamine 5'-phosphate oxidase: pdxH.
  Pyridoxal <=> Pyridoxine. Pyridoxine + Oxygen <=> Pyridoxal + Hydrogen peroxide (R01711, EC 1.4.3.5). Catalysed by pyridoxamine 5'-phosphate oxidase: pdxH.
  (R)-S-Lactoylglutathione <=> (R)-Lactate. (R)-S-Lactoylglutathione + H2O <=> Glutathione + (R)-Lactate (R01736, EC 3.1.2.6). Catalysed by hydroxyacylglutathione hydrolase: MDOR_16080.
  O-Acetyl-L-homoserine <=> L-Homoserine. Acetyl-CoA + L-Homoserine <=> CoA + O-Acetyl-L-homoserine (R01776, EC 2.3.1.31). Catalysed by homoserine O-acetyltransferase/O-succinyltransferase: metX.
  O-Acetyl-L-homoserine <=> L-Homocysteine. O-Acetyl-L-homoserine + Thiosulfate + Thioredoxin + H+ <=> L-Homocysteine + Sulfite + Thioredoxin disulfide + Acetate (R02026). Catalysed by cystathionine gamma-synthase: MDOR_29130; O-acetylhomoserine (thiol)-lyase: MDOR_07960.
  Imidazole-4-acetaldehyde <=> Imidazole-4-acetate. Imidazole-4-acetaldehyde + NAD+ + H2O <=> Imidazole-4-acetate + NADH + H+ (R04065, EC 1.2.1.3). Catalysed by aldehyde dehydrogenase (NAD+): MDOR_31120, MDOR_39180.
  Nicotinamide-beta-riboside <=> Nicotinamide. Nicotinamide-beta-riboside + Orthophosphate <=> Nicotinamide + alpha-D-Ribose 1-phosphate (R02294, EC 2.4.2.1). Catalysed by purine-nucleoside phosphorylase: punA.
  Nicotinamide-beta-riboside <=> Nicotinamide D-ribonucleotide. Nicotinamide D-ribonucleotide + H2O <=> Nicotinamide-beta-riboside + Orthophosphate (R02323, EC 3.1.3.5). Catalysed by 5'-nucleotidase: MDOR_13620.
  Nicotinamide D-ribonucleotide <=> NAD+. NAD+ + H2O <=> AMP + Nicotinamide D-ribonucleotide (R00103, EC 3.6.1.22, 3.6.1.9). Catalysed by NAD+ diphosphatase: nudC; nucleoside triphosphate diphosphatase: mazG.
  Nicotinamide D-ribonucleotide <=> NAD+. ATP + Nicotinamide D-ribonucleotide <=> Diphosphate + NAD+ (R00137, EC 2.7.7.18). Catalysed by nicotinate-nucleotide adenylyltransferase: nadD.
  Nicotinamide D-ribonucleotide <=> Nicotinate D-ribonucleotide. Nicotinamide D-ribonucleotide + H2O <=> Nicotinate D-ribonucleotide + Ammonia (R02322, EC 3.5.1.42). Catalysed by nicotinamide-nucleotide amidase: MDOR_14790.
  Deoxycytidine <=> Deoxyuridine. Deoxycytidine + H2O <=> Deoxyuridine + Ammonia (R02485, EC 3.5.4.5). Catalysed by cytidine deaminase: cdd.
  Deoxyuridine <=> dUMP. dUMP + H2O <=> Deoxyuridine + Orthophosphate (R02102, EC 3.1.3.5). Catalysed by 5'-nucleotidase: MDOR_13620.
  Deoxyuridine <=> Uracil. Deoxyuridine + Orthophosphate <=> Uracil + 2-Deoxy-D-ribose 1-phosphate (R02484, EC 2.4.2.4, 2.4.2.1). Catalysed by thymidine phosphorylase: deoA; purine-nucleoside phosphorylase: punA.
  beta-D-Fructose 6-phosphate <=> alpha-D-Glucose 6-phosphate. alpha-D-Glucose 6-phosphate <=> beta-D-Fructose 6-phosphate (R02740, EC 5.3.1.9). Catalysed by glucose-6-phosphate isomerase: pgi.
  2-Deoxy-D-ribose 5-phosphate <=> D-Glyceraldehyde 3-phosphate. 2-Deoxy-D-ribose 5-phosphate <=> D-Glyceraldehyde 3-phosphate + Acetaldehyde (R01066, EC 4.1.2.4). Catalysed by deoxyribose-phosphate aldolase: deoC (MDOR_03260).
  2-Deoxy-D-ribose 5-phosphate <=> Deoxyribose. 2-Deoxy-D-ribose 5-phosphate + ADP <=> Deoxyribose + ATP (R02750, EC 2.7.1.15). Catalysed by ribokinase: rbsK.
  3-Oxoacyl-[acyl-carrier protein] <=> (3R)-3-Hydroxyacyl-[acyl-carrier protein]. (3R)-3-Hydroxyacyl-[acyl-carrier protein] + NADP+ <=> 3-Oxoacyl-[acyl-carrier protein] + NADPH + H+ (R02767, EC 1.1.1.100). Catalysed by 3-oxoacyl-[acyl-carrier protein] reductase: fabG_1, fabG_2, MDOR_39260.
  UDP-N-acetylmuramoyl-L-alanine <=> UDP-N-acetylmuramoyl-L-alanyl-D-glutamate. ATP + UDP-N-acetylmuramoyl-L-alanine + D-Glutamate <=> ADP + Orthophosphate + UDP-N-acetylmuramoyl-L-alanyl-D-glutamate (R02783, EC 6.3.2.9). Catalysed by UDP-N-acetylmuramoylalanine--D-glutamate ligase: murD (MDOR_23730).
  UDP-N-acetylmuramoyl-L-alanyl-gamma-D-glutamyl-L-lysine <=> UDPMurNAc(oyl-L-Ala-D-gamma-Glu-L-Lys-D-Ala-D-Ala). ATP + UDP-N-acetylmuramoyl-L-alanyl-gamma-D-glutamyl-L-lysine + D-Alanyl-D-alanine <=> ADP + Orthophosphate + UDPMurNAc(oyl-L-Ala-D-gamma-Glu-L-Lys-D-Ala-D-Ala) (R04573, EC 6.3.2.10). Catalysed by UDP-N-acetylmuramoyl-tripeptide--D-alanyl-D-alanine ligase: murF.
  UDPMurNAc(oyl-L-Ala-D-gamma-Glu-L-Lys-D-Ala-D-Ala) <=> MurAc(oyl-L-Ala-D-gamma-Glu-L-Lys-D-Ala-D-Ala)-diphospho-undecaprenol. UDPMurNAc(oyl-L-Ala-D-gamma-Glu-L-Lys-D-Ala-D-Ala) + di-trans,poly-cis-Undecaprenyl phosphate <=> UMP + MurAc(oyl-L-Ala-D-gamma-Glu-L-Lys-D-Ala-D-Ala)-diphospho-undecaprenol (R05629, EC 2.7.8.13). Catalysed by phospho-N-acetylmuramoyl-pentapeptide-transferase: mraY.
  MurAc(oyl-L-Ala-D-gamma-Glu-L-Lys-D-Ala-D-Ala)-diphospho-undecaprenol <=> Undecaprenyl-diphospho-N-acetylmuramoyl-(N-acetylglucosamine)-L-alanyl-gamma-D-glutamyl-L-lysyl-D-alanyl-D-alanine. MurAc(oyl-L-Ala-D-gamma-Glu-L-Lys-D-Ala-D-Ala)-diphospho-undecaprenol + UDP-N-acetyl-alpha-D-glucosamine <=> Undecaprenyl-diphospho-N-acetylmuramoyl-(N-acetylglucosamine)-L-alanyl-gamma-D-glutamyl-L-lysyl-D-alanyl-D-alanine + UDP (R05662, EC 2.4.1.227). Catalysed by UDP-N-acetylglucosamine--N-acetylmuramyl-(pentapeptide) pyrophosphoryl-undecaprenol N-acetylglucosamine transferase: murG.
  Undecaprenyl-diphospho-N-acetylmuramoyl-(N-acetylglucosamine)-L-alanyl-gamma-D-glutamyl-L-lysyl-D-alanyl-D-alanine <=> Undecaprenyl-diphospho-N-acetylmuramoyl-(N-acetylglucosamine)-L-alanyl-D-isoglutaminyl-L-lysyl-D-alanyl-D-alanine. ATP + Undecaprenyl-diphospho-N-acetylmuramoyl-(N-acetylglucosamine)-L-alanyl-gamma-D-glutamyl-L-lysyl-D-alanyl-D-alanine + Ammonia <=> ADP + Orthophosphate + Undecaprenyl-diphospho-N-acetylmuramoyl-(N-acetylglucosamine)-L-alanyl-D-isoglutaminyl-L-lysyl-D-alanyl-D-alanine (R05030, EC 6.3.5.13). Catalysed by lipid II isoglutaminyl synthase (glutamine-hydrolysing): MDOR_34290; lipid II isoglutaminyl synthase (glutamine-hydrolysing): MDOR_34280.
  XTP <=> Xanthosine 5'-phosphate. XTP + H2O <=> Xanthosine 5'-phosphate + Diphosphate (R02720, EC 3.6.1.66). Catalysed by XTP/dITP diphosphohydrolase: rdgB.
  Pantetheine <=> Pantetheine 4'-phosphate. ATP + Pantetheine <=> ADP + Pantetheine 4'-phosphate (R02971, EC 2.7.1.33). Catalysed by type I pantothenate kinase: coaA; type III pantothenate kinase: coaX.
  UDP-N-acetylmuramoyl-L-alanine <=> UDP-N-acetylmuramate. ATP + UDP-N-acetylmuramate + L-Alanine <=> ADP + Orthophosphate + UDP-N-acetylmuramoyl-L-alanine (R03193, EC 6.3.2.8). Catalysed by UDP-N-acetylmuramate--alanine ligase: murC_1 (MDOR_23700), murC_2 (MDOR_35250).
  O-Acetyl-L-homoserine <=> L-Cystathionine. O-Acetyl-L-homoserine + L-Cysteine <=> L-Cystathionine + Acetate (R03217, EC 2.5.1.48). Catalysed by cystathionine gamma-synthase: MDOR_29130.
  4-Trimethylammoniobutanal <=> 4-Trimethylammoniobutanoate. 4-Trimethylammoniobutanal + NAD+ + H2O <=> 4-Trimethylammoniobutanoate + NADH + H+ (R03283, EC 1.2.1.3). Catalysed by aldehyde dehydrogenase (NAD+): MDOR_31120, MDOR_39180.
  Cyanate <=> Carbamate. Cyanate + H+ + HCO3- <=> CO2 + Carbamate (R03546, EC 4.2.1.104). Catalysed by cyanate lyase: cynS (MDOR_03860).
  Carbamate <=> Carbamoyl phosphate. ATP + Carbamate <=> ADP + Carbamoyl phosphate (R01395, EC 6.3.5.5). Catalysed by carbamoyl-phosphate synthase large subunit: carB; carbamoyl-phosphate synthase small subunit: carA.
  D-Allose 6-phosphate <=> D-Allulose 6-phosphate (R09030, EC 5.3.1.6). Catalysed by ribose 5-phosphate isomerase B: rpiB.
  L-Selenocysteine <=> L-Alanine + Hydrogen selenide. L-Selenocysteine + Reduced acceptor <=> Hydrogen selenide + L-Alanine + Acceptor (R03599, EC 4.4.1.16). Catalysed by cysteine desulfurase / selenocysteine lyase: csd (MDOR_17060).
  Hydrogen selenide <=> Selenophosphoric acid. ATP + Hydrogen selenide + H2O <=> AMP + Selenophosphoric acid + Orthophosphate (R03595, EC 2.7.9.3). Catalysed by selenide, water dikinase: selD (MDOR_36880).
  Selenophosphoric acid <=> L-Selenocysteinyl-tRNA(Sec). L-Seryl-tRNA(Sec) + Selenophosphoric acid <=> L-Selenocysteinyl-tRNA(Sec) + Orthophosphate (R08219, EC 2.9.1.1). Catalysed by L-seryl-tRNA(Ser) seleniumtransferase: selA (MDOR_36890).
  Aminoacetone <=> Methylglyoxal. Aminoacetone + H2O + Oxygen <=> Methylglyoxal + Ammonia + Hydrogen peroxide (R02529, EC 1.4.3.21). Catalysed by primary-amine oxidase: MDOR_13940.
  Glutaminyl-tRNA <=> L-Glutamyl-tRNA(Gln). Glutaminyl-tRNA + L-Glutamate + Orthophosphate + ADP <=> L-Glutamyl-tRNA(Gln) + L-Glutamine + ATP + H2O (R03905, EC 6.3.5.7). Catalysed by aspartyl-tRNA(Asn)/glutamyl-tRNA(Gln) amidotransferase subunit A: gatA_1 (MDOR_12880), gatA_2 (MDOR_18050), MDOR_18070; aspartyl-tRNA(Asn)/glutamyl-tRNA(Gln) amidotransferase subunit B: gatB (MDOR_12900); aspartyl-tRNA(Asn)/glutamyl-tRNA(Gln) amidotransferase subunit C: gatC (MDOR_12870).
  3-Hydroxyisovaleryl-CoA <=> 3-Methylcrotonyl-CoA. 3-Hydroxyisovaleryl-CoA <=> 3-Methylcrotonyl-CoA + H2O (R04137, EC 4.2.1.17). Catalysed by enoyl-CoA hydratase: echA17, MDOR_26660, MDOR_29220; 3-hydroxyacyl-CoA dehydrogenase / enoyl-CoA hydratase / 3-hydroxybutyryl-CoA epimerase: MDOR_31700.
  (2S,3S)-3-Hydroxy-2-methylbutanoyl-CoA <=> 2-Methylacetoacetyl-CoA. (2S,3S)-3-Hydroxy-2-methylbutanoyl-CoA + NAD+ <=> 2-Methylacetoacetyl-CoA + NADH + H+ (R04203, EC 1.1.1.35). Catalysed by 3-hydroxyacyl-CoA dehydrogenase / enoyl-CoA hydratase / 3-hydroxybutyryl-CoA epimerase: MDOR_31700.
  (2S,3S)-3-Hydroxy-2-methylbutanoyl-CoA <=> 2-Methylbut-2-enoyl-CoA. (2S,3S)-3-Hydroxy-2-methylbutanoyl-CoA <=> 2-Methylbut-2-enoyl-CoA + H2O (R04204, EC 4.2.1.17). Catalysed by enoyl-CoA hydratase: echA17, MDOR_26660, MDOR_29220; 3-hydroxyacyl-CoA dehydrogenase / enoyl-CoA hydratase / 3-hydroxybutyryl-CoA epimerase: MDOR_31700.
  2-Methylbut-2-enoyl-CoA <=> (S)-2-Methylbutanoyl-CoA. (S)-2-Methylbutanoyl-CoA + Acceptor <=> 2-Methylbut-2-enoyl-CoA + Reduced acceptor (R03172, EC 1.3.8.5, 1.3.8.7). Catalysed by acyl-CoA dehydrogenase: MDOR_00720, MDOR_10810, MDOR_39220, MDOR_39540, MDOR_39670; short-chain 2-methylacyl-CoA dehydrogenase: MDOR_26720.
  Phenylpropanoate <=> cis-3-(Carboxy-ethyl)-3,5-cyclo-hexadiene-1,2-diol. Phenylpropanoate + Oxygen + NADH + H+ <=> cis-3-(Carboxy-ethyl)-3,5-cyclo-hexadiene-1,2-diol + NAD+ (R06782, EC 1.14.12.19). Catalysed by 3-phenylpropionate/trans-cinnamate dioxygenase ferredoxin reductase component: MDOR_25200; 3-phenylpropionate/trans-cinnamate dioxygenase ferredoxin component: MDOR_19840.
  5-Hydroxyindoleacetaldehyde <=> 5-Hydroxyindoleacetate. 5-Hydroxyindoleacetaldehyde + NAD+ + H2O <=> 5-Hydroxyindoleacetate + H+ + NADH (R04903, EC 1.2.1.3). Catalysed by aldehyde dehydrogenase (NAD+): MDOR_31120, MDOR_39180.
  Se-Methyl-L-selenocysteine <=> Methaneselenol. Se-Methyl-L-selenocysteine + H2O <=> Pyruvate + Ammonia + Methaneselenol (R09366, EC 4.4.1.1). Catalysed by cystathionine gamma-lyase: MDOR_13150.
  L-Selenocysteine <=> L-Selenocystathionine. O-Phosphorylhomoserine + L-Selenocysteine <=> L-Selenocystathionine + Orthophosphate (R04944, EC 2.5.1.48). Catalysed by cystathionine gamma-synthase: MDOR_29130.
  Selenohomocysteine <=> L-Selenomethionine. Selenohomocysteine + 5-Methyltetrahydropteroyltri-L-glutamate <=> L-Selenomethionine + Tetrahydropteroyltri-L-glutamate (R09365, EC 2.1.1.13). Catalysed by 5-methyltetrahydrofolate--homocysteine methyltransferase: MDOR_23250.
  L-Selenomethionine <=> Methaneselenol. L-Selenomethionine + H2O <=> Methaneselenol + Ammonia + 2-Oxobutanoate (R04770, EC 4.4.1.1). Catalysed by cystathionine gamma-lyase: MDOR_13150.
  L-Selenomethionine <=> Selenomethionyl-tRNA(Met). ATP + L-Selenomethionine + tRNA(Met) <=> AMP + Diphosphate + Selenomethionyl-tRNA(Met) (R04773, EC 6.1.1.10). Catalysed by methionyl-tRNA synthetase: metG (MDOR_29990).
  L-Selenocysteine <=> L-Selenocystathionine. O-Succinyl-L-homoserine + L-Selenocysteine <=> L-Selenocystathionine + Succinate (R04946, EC 2.5.1.48). Catalysed by cystathionine gamma-synthase: MDOR_29130.
  trans-3-Chloroacrylic acid <=> trans-3-Chloroallyl aldehyde. trans-3-Chloroallyl aldehyde + H2O <=> trans-3-Chloroacrylic acid + 2 H+ (R05237, EC 1.2.1.3). Catalysed by aldehyde dehydrogenase (NAD+): MDOR_31120, MDOR_39180.
  trans-3-Chloroallyl aldehyde <=> trans-3-Chloro-2-propene-1-ol. trans-3-Chloro-2-propene-1-ol + NAD+ <=> trans-3-Chloroallyl aldehyde + NADH + H+ (R05233, EC 1.1.1.1). Catalysed by alcohol dehydrogenase: MDOR_25280; alcohol dehydrogenase, propanol-preferring: MDOR_06980, MDOR_25110.
  cis-3-Chloroacrylic acid <=> cis-3-Chloroallyl aldehyde. cis-3-Chloroallyl aldehyde + H2O <=> cis-3-Chloroacrylic acid + 2 H+ (R05238, EC 1.2.1.3). Catalysed by aldehyde dehydrogenase (NAD+): MDOR_31120, MDOR_39180.
  cis-3-Chloroallyl aldehyde <=> cis-3-Chloro-2-propene-1-ol. cis-3-Chloro-2-propene-1-ol + NAD+ <=> cis-3-Chloroallyl aldehyde + NADH + H+ (R05234, EC 1.1.1.1). Catalysed by alcohol dehydrogenase: MDOR_25280; alcohol dehydrogenase, propanol-preferring: MDOR_06980, MDOR_25110.
  Chloroacetic acid <=> Chloroacetaldehyde. Chloroacetaldehyde + NAD+ + H2O <=> Chloroacetic acid + NADH + H+ (R05286, EC 1.2.1.3). Catalysed by aldehyde dehydrogenase (NAD+): MDOR_31120, MDOR_39180.
  Adipyl-CoA <=> 5-Carboxy-2-pentenoyl-CoA. Adipyl-CoA + FAD <=> 5-Carboxy-2-pentenoyl-CoA + FADH2 (R06943, EC 1.3.99.-). Catalysed by acyl-CoA dehydrogenase: MDOR_12070.
  cis-2-Chloro-4-carboxymethylenebut-2-en-1,4-olide <=> 2-Chloromaleylacetate. cis-2-Chloro-4-carboxymethylenebut-2-en-1,4-olide + H2O <=> 2-Chloromaleylacetate (R05511, EC 3.1.1.45). Catalysed by carboxymethylenebutenolidase: MDOR_14680, MDOR_20360.
  Biuret <=> Urea-1-carboxylate. Biuret + H2O <=> Urea-1-carboxylate + Ammonia (R05563, EC 3.5.1.84). Catalysed by biuret amidohydrolase: MDOR_20440.
  Cobalt-precorrin 3 <=> Cobalt-precorrin 4. Cobalt-precorrin 3 + S-Adenosyl-L-methionine <=> Cobalt-precorrin 4 + S-Adenosyl-L-homocysteine (R05809, EC 2.1.1.131). Catalysed by precorrin-2 C20-methyltransferase / precorrin-3B C17-methyltransferase: MDOR_17470.
  4-Fluoromuconolactone <=> 2-Maleylacetate. 4-Fluoromuconolactone + H2O <=> 2-Maleylacetate + Hydrofluoric acid (R08121, EC 3.1.1.45). Catalysed by carboxymethylenebutenolidase: MDOR_14680, MDOR_20360.
  Propan-2-ol <=> Acetone. Propan-2-ol + NAD+ <=> Acetone + NADH + H+ (R10703, EC 1.1.1.-). Catalysed by alcohol dehydrogenase: MDOR_06770.
  (S)-2-Aminobutanoate <=> 2-Oxobutanoate. (S)-2-Aminobutanoate + 2-Oxoglutarate <=> 2-Oxobutanoate + L-Glutamate (R10991, EC 2.6.1.42). Catalysed by branched-chain amino acid aminotransferase: ilvE.
  (S)-2-Aminobutanoate <=> gamma-L-Glutamyl-L-2-aminobutyrate. ATP + L-Glutamate + (S)-2-Aminobutanoate <=> ADP + Orthophosphate + gamma-L-Glutamyl-L-2-aminobutyrate (R10993, EC 6.3.2.2). Catalysed by glutamate---cysteine ligase: egtA.
  Triacylated phosphatidyl-myo-inositol tetramannoside <=> Triacylated phosphatidyl-myo-inositol pentamannoside. beta-D-Mannosylphosphodecaprenol + Triacylated phosphatidyl-myo-inositol tetramannoside <=> Decaprenol phosphate + Triacylated phosphatidyl-myo-inositol pentamannoside (R11997, EC 2.4.1.-). Catalysed by alpha-1,2-mannosyltransferase: pimE (MDOR_28470).
  Bilirubin <=> Biliverdin. Bilirubin + Oxidised coenzyme F420-(gamma-Glu)n <=> Biliverdin + Reduced coenzyme F420-(gamma-Glu)n (R12481, EC 1.3.98.-). Catalysed by F420H(2)-dependent biliverdin reductase: MDOR_17420.
  2-Aminoethylphosphonate <=> Phosphonoacetaldehyde. 2-Aminoethylphosphonate + Oxygen + H2O <=> Phosphonoacetaldehyde + Ammonia + Hydrogen peroxide (R13389, EC 1.5.3.27). Catalysed by 2-(methylaminoethyl)phosphonate oxidase: MDOR_11030.

Other genes on the map:
  MDOR_33120: hypothetical protein [K00407]
  atpB (MDOR_27390): ATP synthase subunit a [K02108]
  atpFH (MDOR_27360): ATP synthase subunit b-delta [K02109, K02113]
  atpF (MDOR_27370): ATP synthase subunit b [K02109]
  atpE (MDOR_27380): ATP synthase subunit c [K02110]
  atpA (MDOR_27350): ATP synthase subunit alpha [K02111; EC 7.1.2.2, 7.2.2.1]
  atpD (MDOR_27330): ATP synthase subunit beta [K02112; EC 7.1.2.2, 7.2.2.1]
  atpC (MDOR_27320): ATP synthase epsilon chain [K02114]
  atpG (MDOR_27340): ATP synthase gamma chain [K02115]
  ctaD_1 (MDOR_11820): putative cytochrome c oxidase subunit 1 [K02274; EC 7.1.1.9]
  ctaD_2 (MDOR_12520): putative cytochrome c oxidase subunit 1 [K02274; EC 7.1.1.9]
  ctaD_3 (MDOR_18830): cytochrome c oxidase subunit 1 [K02274; EC 7.1.1.9]
  MDOR_24100: cytochrome c oxidase subunit II [K02275; EC 7.1.1.9]
  MDOR_18740: cytochrome b [K02276; EC 7.1.1.9]
  MDOR_24030: cytochrome b [K02276; EC 7.1.1.9]
  pbpB (MDOR_23770): penicillin-binding protein PbpB [K03587; EC 3.4.16.4]
  ndh (MDOR_20610): NADH dehydrogenase [K03885; EC 1.6.5.9]
  MDOR_21050: dehydrogenase [K03885; EC 1.6.5.9]
  MDOR_36120: NADH dehydrogenase [K03885; EC 1.6.5.9]
  MDOR_24040: ubiquinol-cytochrome C reductase cytochrome C subunit [K03889; EC 7.1.1.8]
  MDOR_24050: ubiquinol-cytochrome c reductase iron-sulfur subunit [K03890; EC 7.1.1.8]
  MDOR_24060: ubiquinol-cytochrome c reductase cytochrome b subunit [K03891; EC 7.1.1.8]
  pbpA (MDOR_38610): penicillin-binding protein A [K05364]
  MDOR_08050: D-alanyl-D-alanine carboxypeptidase [K07258; EC 3.4.16.4]
  MDOR_13490: D-alanyl-D-alanine carboxypeptidase [K07258; EC 3.4.16.4]
  MDOR_13500: D-alanyl-D-alanine carboxypeptidase [K07258; EC 3.4.16.4]
  dacB (MDOR_33010): D-alanyl-D-alanine carboxypeptidase [K07259; EC 3.4.16.4, 3.4.21.-]
  MDOR_01170: hypothetical protein [K07260; EC 3.4.17.14]
  aftA (MDOR_35160): arabinofuranosyltransferase AftA [K13686; EC 2.4.2.46]
  MDOR_35530: membrane protein [K13687; EC 2.4.2.-]
  MDOR_09370: stearoyl-CoA 9-desaturase [K22769; EC 1.14.19.-]
  MDOR_26290: fatty acid desaturase [K22769; EC 1.14.19.-]
  MDOR_09360: stearoyl-CoA 9-desaturase [K22770]
  ctaF (MDOR_24090): cytochrome c oxidase polypeptide 4 [K27109; EC 7.1.1.9]
  MDOR_09010: LytR family transcriptional regulator [K27775]

Modules complete in this genome:
  Valine/isoleucine biosynthesis, pyruvate => valine / 2-oxobutanoate => isoleucine (M00019)
  Serine biosynthesis, glycerate-3P => serine (M00020)
  Tetrahydrofolate biosynthesis, GTP => THF (M00126)
  C10-C20 isoprenoid biosynthesis, bacteria (M00364)
  C10-C20 isoprenoid biosynthesis, archaea (M00365)
  Histidine biosynthesis, PRPP => histidine (M00026)
  Ornithine biosynthesis, glutamate => ornithine (M00028)
  Methionine degradation (M00035)
  De novo purine biosynthesis, PRPP + glutamine => IMP (M00048)
  Adenine ribonucleotide biosynthesis, IMP => ADP,ATP (M00049)
  Guanine ribonucleotide biosynthesis, IMP => GDP,GTP (M00050)
  Pyrimidine ribonucleotide biosynthesis, UMP => UDP/UTP,CDP/CTP (M00052)
  Deoxyribonucleotide biosynthesis, ADP/GDP/CDP/UDP => dATP/dGTP/dCTP/dUTP (M00053)
  beta-Oxidation, acyl-CoA synthesis (M00086)
  Cysteine biosynthesis, homocysteine + serine => cysteine (M00338)
  NADH:quinone oxidoreductase, prokaryotes (M00144)
  Succinate dehydrogenase, prokaryotes (M00149)
  Citrate cycle, first carbon oxidation, oxaloacetate => 2-oxoglutarate (M00010)
  Citrate cycle, second carbon oxidation, 2-oxoglutarate => oxaloacetate (M00011)
  Glycolysis, core module involving three-carbon compounds (M00002)
  Gluconeogenesis, oxaloacetate => fructose-6P (M00003)
  Pentose phosphate pathway (Pentose phosphate cycle) (M00004)
  PRPP biosynthesis, ribose-5P => PRPP (M00005)
  Pentose phosphate pathway, oxidative phase, glucose-6P => ribulose-5P (M00006)
  Glycolysis (Embden-Meyerhof pathway), glucose => pyruvate (M00001)
  NAD biosynthesis, aspartate => quinolinate => NAD (M00115)
  Pantothenate biosynthesis, valine/L-aspartate => pantothenate (M00119)
  Pentose phosphate pathway, non-oxidative phase, fructose-6P => ribose-5P (M00007)
  Citrate cycle (TCA cycle, Krebs cycle) (M00009)
  Proline biosynthesis, glutamate => proline (M00015)
  Lysine biosynthesis, succinyl-DAP pathway, aspartate => lysine (M00016)
  Threonine biosynthesis, aspartate => homoserine => threonine (M00018)
  Coenzyme A biosynthesis, pantothenate => CoA (M00120)
  Cobalamin biosynthesis, cobyrinate a,c-diamide => cobalamin (M00122)
  Biotin biosynthesis, pimeloyl-ACP/CoA => biotin (M00123)
  C5 isoprenoid biosynthesis, non-mevalonate pathway (M00096)
  Lycopene biosynthesis, geranylgeranyl-PP => lycopene (M00097)
  Propanoyl-CoA metabolism, propanoyl-CoA => succinyl-CoA (M00741)
  Assimilatory sulfate reduction, sulfate => H2S (M00176)
  Cytochrome bc1 complex respiratory unit (M00151)
  Cytochrome c oxidase, prokaryotes (M00155)
  UDP-Glc biosynthesis, Glc => UDP-Glc (M00549)
  Glycine cleavage system (M00621)
  Dissimilatory nitrate reduction, nitrate => ammonia (M00530)
  Isoleucine biosynthesis, threonine => 2-oxobutanoate => isoleucine (M00570)
  F-type ATPase, prokaryotes and chloroplasts (M00157)
  Phosphate acetyltransferase-acetate kinase pathway, acetyl-CoA => acetate (M00579)
  Leucine biosynthesis, 2-oxoisovalerate => 2-oxoisocaproate (M00432)
  Fatty acid biosynthesis, initiation (M00082)
  Fatty acid biosynthesis, elongation (M00083)
  Pyruvate oxidation, pyruvate => acetyl-CoA (M00307)
  beta-Oxidation (M00087)
  Phosphatidylethanolamine (PE) biosynthesis, PA => PS => PE (M00093)
  Arginine biosynthesis, ornithine => arginine (M00844)
  Siroheme biosynthesis, glutamyl-tRNA => siroheme (M00846)
  dTDP-L-Rha biosynthesis, Glc-1P => dTDP-L-Rha (M00793)
  Glycogen biosynthesis, glucose-1P => glycogen/starch (M00854)
  Lipoic acid biosynthesis, plants and bacteria, octanoyl-ACP => dihydrolipoyl-E2/H (M00881)
  Pyrimidine deoxyribonucleotide biosynthesis, UDP => dTTP (M00938)
  Heme biosynthesis, bacteria, glutamyl-tRNA => coproporphyrin III => heme (M00926)
  UDP-GlcNAc biosynthesis, prokaryotes, Fru-6P => UDP-GlcNAc (M00909)
  Pyridoxal phosphate biosynthesis, R5P + glyceraldehyde-3P + glutamine => pyridoxal-P (M00916)
  UDP-MurNAc biosynthesis, Fru-6P => UDP-MurNAc (M00995)
  Ergothioneine biosynthesis, bacteria, histidine => ergothioneine (M01062)
  Galactofuranan biosynthesis, decaprenyl phosphate + UDP-GlcNAc (+ dTDP-Rha/UDP-Galf) => GL-5 (M00888)
  Mycolic acid biosynthesis, meromycolic acid + alpha-carboxyacyl-CoA + trehalose => TMM => TDM/mAGP/GMM (M00887)
  UDP-Galf biosynthesis, UDP-Glc => UDP-Galf (M01004)
  GDP-Man biosynthesis, Fru-6P => GDP-Man (M01000)

Related pathways:
  Glycolysis / Gluconeogenesis; Citrate cycle (TCA cycle); Pentose phosphate pathway; Pentose and glucuronate interconversions; Fructose and mannose metabolism; Galactose metabolism; Ascorbate and aldarate metabolism; Fatty acid biosynthesis; Fatty acid degradation; Ubiquinone and other terpenoid-quinone biosynthesis; Oxidative phosphorylation; Arginine biosynthesis; Purine metabolism; Pyrimidine metabolism; Alanine, aspartate and glutamate metabolism; Glycine, serine and threonine metabolism; Monobactam biosynthesis; Cysteine and methionine metabolism; Valine, leucine and isoleucine degradation; Valine, leucine and isoleucine biosynthesis; Lysine biosynthesis; Lysine degradation; Arginine and proline metabolism; Carbapenem biosynthesis; Histidine metabolism; Tyrosine metabolism; Phenylalanine metabolism; Chlorocyclohexane and chlorobenzene degradation; Benzoate degradation; Fluorobenzoate degradation; Tryptophan metabolism; Phenylalanine, tyrosine and tryptophan biosynthesis; Novobiocin biosynthesis; beta-Alanine metabolism; Taurine and hypotaurine metabolism; Phosphonate and phosphinate metabolism; Selenocompound metabolism; Cyanoamino acid metabolism; D-Amino acid metabolism; Glutathione metabolism; Starch and sucrose metabolism; Other types of O-glycan biosynthesis; Mannose type O-glycan biosynthesis; Amino sugar and nucleotide sugar metabolism; Streptomycin biosynthesis; Polyketide sugar unit biosynthesis; Acarbose and validamycin biosynthesis; Lipopolysaccharide biosynthesis; O-Antigen nucleotide sugar biosynthesis; O-Antigen repeat unit biosynthesis; Exopolysaccharide biosynthesis; Peptidoglycan biosynthesis; Teichoic acid biosynthesis; Glycerolipid metabolism; Inositol phosphate metabolism; Glycerophospholipid metabolism; alpha-Linolenic acid metabolism; Pyruvate metabolism; Toluene degradation; Chloroalkane and chloroalkene degradation; Naphthalene degradation; Aminobenzoate degradation; Glyoxylate and dicarboxylate metabolism; Nitrotoluene degradation; Propanoate metabolism; Styrene degradation; Butanoate metabolism; C5-Branched dibasic acid metabolism; One carbon pool by folate; Methane metabolism; Thiamine metabolism; Riboflavin metabolism; Vitamin B6 metabolism; Nicotinate and nicotinamide metabolism; Pantothenate and CoA biosynthesis; Biotin metabolism; Lipoic acid metabolism; Folate biosynthesis; Atrazine degradation; Porphyrin metabolism; Terpenoid backbone biosynthesis; Limonene degradation; Carotenoid biosynthesis; Pinene, camphor and geraniol degradation; Nitrogen metabolism; Sulfur metabolism; Caprolactam degradation; Biosynthesis of unsaturated fatty acids
